AGORA2 Staphylococcus aureus PPUKM 377 2009: Glycerophospholipid metabolism (part 1 of 2)
Organism: Staphylococcus aureus PPUKM 377 2009
156 reactions and 20 genes.

- 14-methyl-hexa-decanoyl-ACP + Coenzyme A ⇌ acyl carrier protein + fa12coa,Anteiso-C17:0 CoA Anteisoheptadecanoyl-CoA in the cytosol. 14-methyl-hexa-decanoyl-ACP[acyl-carrier-protein] transferase (EC 2.3.1.180), encoded by C768_RS0105730.
- 2-methylbutanoyl-CoA(4-) + acyl carrier protein ⇌ 2-methylbutanoyl-ACP,2-methylbutyryl-ACP + Coenzyme A in the cytosol. 2-methylbutanoyl-CoA[acyl-carrier-protein] transferase (EC 2.3.1.180), encoded by C768_RS0105730.
- 12-methyl-tetra-decanoyl-ACP + Coenzyme A ⇌ acyl carrier protein + fa4coa,Anteiso-C15:0 CoA Anteisopentadecanoyl-CoA in the cytosol. 12-methyl-tetra-decanoyl-ACP[acyl-carrier-protein] transferase (EC 2.3.1.180), encoded by C768_RS0105730.
- acyl carrier protein + isobutyryl-CoA(4-) ⇌ 2-methylpropionyl-ACP,isobutyryl-ACP + Coenzyme A in the cytosol. 2-methylpropionyl-CoA[acyl-carrier-protein] transferase (EC 2.3.1.180), encoded by C768_RS0105730.
- 14-methyl-pentadecanoyl-ACP + Coenzyme A ⇌ acyl carrier protein + fa6coa,Iso-C16:0 CoA Isohexadecanoyl-CoA in the cytosol. 14-methyl-pentadecanoyl-ACP[acyl-carrier-protein] transferase (EC 2.3.1.180), encoded by C768_RS0105730.
- 15-methyl-hexa-decanoyl-ACP + Coenzyme A ⇌ acyl carrier protein + fa11coa, Iso-C17:0 CoA Isoheptadecanoyl-CoA in the cytosol. 15-methyl-hexa-decanoyl-ACP[acyl-carrier-protein] transferase (EC 2.3.1.180), encoded by C768_RS0105730.
- 13-methyl-tetra-decanoyl-ACP + Coenzyme A ⇌ acyl carrier protein + fa3coa,Iso-C15:0 CoA Isopentadecanoyl-CoA in the cytosol. 13-methyl-tetra-decanoyl-ACP[acyl-carrier-protein] transferase (EC 2.3.1.180), encoded by C768_RS0105730.
- 12-methyl-tridecanoyl-ACP + Coenzyme A ⇌ acyl carrier protein + fa1coa,Iso-C14:0 CoA Isotetradecanoyl-CoA in the cytosol. 12-methyl-tridecanoyl-ACP[acyl-carrier-protein] transferase (EC 2.3.1.180), encoded by C768_RS0105730.
- acyl carrier protein + Isovaleryl-CoA ⇌ 3-methylbutanoyl-ACP,isovaleryl-ACP + Coenzyme A in the cytosol. 3-methylbutanoyl-CoA[acyl-carrier-protein] transferase (EC 2.3.1.180), encoded by C768_RS0105730.
- Coenzyme A + Palmitoyl-ACP (n-C16:0ACP) ⇌ acyl carrier protein + Palmitoyl-CoA (n-C16:0CoA) in the cytosol. hexadecanoyl-ACP[acyl-carrier-protein] transferase (EC 2.3.1.180), encoded by C768_RS0105730.
- Coenzyme A + Octadecanoyl-ACP (n-C18:0ACP) ⇌ acyl carrier protein + Stearoyl-CoA (n-C18:0CoA) in the cytosol. stearyl-ACP[acyl-carrier-protein] transferase (EC 2.3.1.180), encoded by C768_RS0105730.
- Coenzyme A + Myristoyl-ACP (n-C14:0ACP) ⇌ acyl carrier protein + Tetradecanoyl-CoA (n-C14:0CoA) in the cytosol. tetradecanoyl-ACP[acyl-carrier-protein] transferase (EC 2.3.1.180), encoded by C768_RS0105730.
- 1-tetradecanoyl-sn-glycerol 3-phosphate + Tetradecanoyl-CoA (n-C14:0CoA) → Coenzyme A + 1,2-ditetradecanoyl-sn-glycerol 3-phosphate in the cytosol. myristoyl-1-acylglycerol-3-phosphate O-acyltransferase (EC 2.3.1.51), encoded by C768_RS0108220.
- CTP + proton + 1,2-ditetradecanoyl-sn-glycerol 3-phosphate → CDP-1,2-ditetradecanoylglycerol + Diphosphate in the cytosol. CDP-diacylglycerol synthetase (n-C14:0) (EC 2.7.7.41), encoded by C768_RS0105885.
- CDP-1,2-ditetradecanoylglycerol + Glycerol 3-phosphate → CMP + proton + Phosphatidylglycerophosphate (ditetradecanoyl, n-C14:0) in the cytosol. Phosphatidylglycerol synthase (n-C14:0) (EC 2.7.8.5), encoded by C768_RS0105995.
- 1-octadecanoyl-sn-glycerol 3-phosphate + Stearoyl-CoA (n-C18:0CoA) → Coenzyme A + 1,2-dioctadecanoyl-sn-glycerol 3-phosphate in the cytosol. stearoyl-1-acylglycerol-3-phosphate O-acyltransferase (EC 2.3.1.51), encoded by C768_RS0108220.
- CTP + proton + 1,2-dioctadecanoyl-sn-glycerol 3-phosphate → CDP-1,2-dioctadecanoylglycerol + Diphosphate in the cytosol. CDP-diacylglycerol synthetase (n-C18:0) (EC 2.7.7.41), encoded by C768_RS0105885.
- CDP-1,2-dioctadecanoylglycerol + Glycerol 3-phosphate → CMP + proton + Phosphatidylglycerophosphate (dioctadecanoyl, n-C18:0) in the cytosol. Phosphatidylglycerol synthase (n-C18:0) (EC 2.7.8.5), encoded by C768_RS0105995.
- Water + Phosphatidylglycerophosphate (dioctadecanoyl, n-C18:0) → Phosphatidylglycerol (dioctadecanoyl, n-C18:0) + hydrogenphosphate in the cytosol. phosphatidylglycerol phosphate phosphatase (n-C18:0) (EC 3.1.3.27), no gene assigned.
- 2 Phosphatidylglycerol (dioctadecanoyl, n-C18:0) ⇌ cardiolipin (tetraoctadecanoyl, n-C18:0) + Glycerol in the cytosol. stearoyl-cardiolipin synthase (EC 2.7.8.-), encoded by C768_RS0109770 or C768_RS0106190.
- 2 Phosphatidylglycerol (ditetradecanoyl, n-C14:0) ⇌ cardiolipin (tetratetradecanoyl, n-C14:0) + Glycerol in the cytosol. myristoyl-cardiolipin synthase (EC 2.7.8.-), encoded by C768_RS0106190 or C768_RS0109770.
- 2 Phosphatidylglycerol (dihexadecanoyl, n-C16:0) ⇌ cardiolipin (tetrahexadecanoyl, n-C16:0) + Glycerol in the cytosol. palmitoyl-cardiolipin synthase (EC 2.7.8.-), encoded by C768_RS0109770 or C768_RS0106190.
- 2 Phosphatidylglycerol (12-methyl-tetradecanoyl, anteiso-C15) ⇌ cardiolipin (12-methyl-tetradecanoyl, anteiso-C15) + Glycerol in the cytosol. anteisopentadecanoyl-cardiolipin synthase (EC 2.7.8.-), encoded by C768_RS0109770 or C768_RS0106190.
- 2 Phosphatidylglycerol (14-methyl-hexadecanoyl, anteiso-C17) ⇌ cardiolipin (14-methyl-hexadecanoyl, anteiso-C17) + Glycerol in the cytosol. anteisoheptadecanoyl-cardiolipin synthase (EC 2.7.8.-), encoded by C768_RS0109770 or C768_RS0106190.
- 2 Phosphatidylglycerol (12-methyltridecanoyl, iso-C14) ⇌ cardiolipin (12-methyl-tridecanoyl, iso-C14) + Glycerol in the cytosol. isotetradecanoyl-cardiolipin synthase (EC 2.7.8.-), encoded by C768_RS0106190 or C768_RS0109770.
- 2 Phosphatidylglycerol (13-methyltetradecanoyl, iso-C15) ⇌ cardiolipin (13-methyl-tetradecanoyl, iso-C15) + Glycerol in the cytosol. isopentadecanoyl-cardiolipin synthase (EC 2.7.8.-), encoded by C768_RS0109770 or C768_RS0106190.
- 2 Phosphatidylglycerol (14-methylpentadecanoyl, iso-C16) ⇌ cardiolipin (14-methyl-pentadecanoyl, iso-C16) + Glycerol in the cytosol. isohexadecanoyl-cardiolipin synthase (EC 2.7.8.-), encoded by C768_RS0109770 or C768_RS0106190.
- 2 Phosphatidylglycerol (15-methyl-hexadecanoyl, iso-C17) ⇌ cardiolipin (15-methyl-hexadecanoyl, iso-C17) + Glycerol in the cytosol. isoheptadecanoyl-cardiolipin synthase (EC 2.7.8.-), encoded by C768_RS0109770 or C768_RS0106190.
- ATP + Glycerol → ADP + Glycerol 3-phosphate + proton in the cytosol. Glycerol Kinase (EC 2.7.1.30), encoded by C768_RS0106075.
- Dodecanoyl-ACP (n-C12:0ACP) + Glycerol 3-phosphate → 1-acyl-sn-glycerol 3-phosphate(2-) + acyl carrier protein in the cytosol. glycerol-3-phosphate acyltransferase (C12:0) (EC 2.3.1.15), encoded by C768_RS0106370 and C768_RS0105725.
- 1-acyl-sn-glycerol 3-phosphate(2-) + Dodecanoyl-ACP (n-C12:0ACP) → acyl carrier protein + 1,2-didodecanoyl-sn-glycerol 3-phosphate in the cytosol. 1-tetradecanoyl-sn-glycerol 3-phosphate O-acyltransferase (n-C12:0) (EC 2.3.1.51), encoded by C768_RS0108220.
- CTP + proton + 1,2-didodecanoyl-sn-glycerol 3-phosphate → CDP-1,2-didodecanoylglycerol + Diphosphate in the cytosol. CDP-diacylglycerol synthetase (n-C12:0) (EC 2.7.7.41), encoded by C768_RS0105885.
- CDP-1,2-didodecanoylglycerol + Glycerol 3-phosphate → CMP + proton + Phosphatidylglycerophosphate (didodecanoyl, n-C12:0) in the cytosol. Phosphatidylglycerol synthase (n-C12:0) (EC 2.7.8.5), encoded by C768_RS0105995.
- 1-acyl-sn-glycerol 3-phosphate(2-) + Water → laurate + Glycerol 3-phosphate + proton in the cytosol. Lysophospholipase L1 (2-acylglycerophosphotidate, n-C12:0) (EC 3.1.1.5), encoded by C768_RS0106085 or C768_RS0108410.
- Glycerol 3-phosphate + Myristoyl-ACP (n-C14:0ACP) → 1-tetradecanoyl-sn-glycerol 3-phosphate + acyl carrier protein in the cytosol. glycerol-3-phosphate acyltransferase (C14:0) (EC 2.3.1.15), encoded by C768_RS0105725 and C768_RS0106370.
- 1-tetradecanoyl-sn-glycerol 3-phosphate + Myristoyl-ACP (n-C14:0ACP) → acyl carrier protein + 1,2-ditetradecanoyl-sn-glycerol 3-phosphate in the cytosol. 1-tetradecanoyl-sn-glycerol 3-phosphate O-acyltransferase (n-C14:0) (EC 2.3.1.51), encoded by C768_RS0108220.
- 1-tetradecanoyl-sn-glycerol 3-phosphate + Water → Glycerol 3-phosphate + proton + tetradecanoate (n-C14:0) in the cytosol. Lysophospholipase L1 (2-acylglycerophosphotidate, n-C14:0) (EC 3.1.1.5), encoded by C768_RS0108410 or C768_RS0106085.
- Glycerol 3-phosphate + cis-tetradec-7-enoyl-[acyl-carrier protein] (n-C14:1) → 1-tetradec-7-enoyl-sn-glycerol 3-phosphate + acyl carrier protein in the cytosol. glycerol-3-phosphate acyltransferase (C14:1) (EC 2.3.1.15), encoded by C768_RS0105725 and C768_RS0106370.
- 1-tetradec-7-enoyl-sn-glycerol 3-phosphate + cis-tetradec-7-enoyl-[acyl-carrier protein] (n-C14:1) → acyl carrier protein + 1,2-ditetradec-7-enoyl-sn-glycerol 3-phosphate in the cytosol. 1-tetradec-7-enoyl-sn-glycerol 3-phosphate O-acyltransferase (n-C14:1) (EC 2.3.1.51), encoded by C768_RS0108220.
- CTP + proton + 1,2-ditetradec-7-enoyl-sn-glycerol 3-phosphate → CDP-1,2-ditetradec-7-enoylglycerol + Diphosphate in the cytosol. CDP-diacylglycerol synthetase (n-C14:1) (EC 2.7.7.41), encoded by C768_RS0105885.
- CDP-1,2-ditetradec-7-enoylglycerol + Glycerol 3-phosphate → CMP + proton + Phosphatidylglycerophosphate (ditetradec-7-enoyl, n-C14:1) in the cytosol. Phosphatidylglycerol synthase (n-C14:1) (EC 2.7.8.5), encoded by C768_RS0105995.
- 1-tetradec-7-enoyl-sn-glycerol 3-phosphate + Water → Glycerol 3-phosphate + proton + tetradecenoate (n-C14:1) in the cytosol. Lysophospholipase L1 (2-acylglycerophosphotidate, n-C14:1) (EC 3.1.1.5), encoded by C768_RS0108410 or C768_RS0106085.
- Glycerol 3-phosphate + Palmitoyl-ACP (n-C16:0ACP) → 1-hexadecanoyl-sn-glycerol 3-phosphate + acyl carrier protein in the cytosol. glycerol-3-phosphate acyltransferase (C16:0) (EC 2.3.1.15), encoded by C768_RS0105725 and C768_RS0106370.
- 1-hexadecanoyl-sn-glycerol 3-phosphate + Palmitoyl-CoA (n-C16:0CoA) → Coenzyme A + 1,2-dihexadecanoyl-sn-glycerol 3-phosphate in the cytosol. palmitoyl-1-acylglycerol-3-phosphate O-acyltransferase (EC 2.3.1.51), encoded by C768_RS0108220.
- CTP + proton + 1,2-dihexadecanoyl-sn-glycerol 3-phosphate → CDP-1,2-dihexadecanoylglycerol + Diphosphate in the cytosol. CDP-diacylglycerol synthetase (n-C16:0) (EC 2.7.7.41), encoded by C768_RS0105885.
- CDP-1,2-dihexadecanoylglycerol + Glycerol 3-phosphate → CMP + proton + Phosphatidylglycerophosphate (dihexadecanoyl, n-C16:0) in the cytosol. Phosphatidylglycerol synthase (n-C16:0) (EC 2.7.8.5), encoded by C768_RS0105995.
- 1-hexadecanoyl-sn-glycerol 3-phosphate + Palmitoyl-ACP (n-C16:0ACP) → acyl carrier protein + 1,2-dihexadecanoyl-sn-glycerol 3-phosphate in the cytosol. 1-hexadecanoyl-sn-glycerol 3-phosphate O-acyltransferase (n-C16:0) (EC 2.3.1.51), encoded by C768_RS0108220.
- 1-hexadecanoyl-sn-glycerol 3-phosphate + Water → Glycerol 3-phosphate + proton + Hexadecanoate (n-C16:0) in the cytosol. Lysophospholipase L1 (2-acylglycerophosphotidate, n-C16:0) (EC 3.1.1.5), encoded by C768_RS0106085 or C768_RS0108410.
- Glycerol 3-phosphate + cis-hexadec-9-enoyl-[acyl-carrier protein] (n-C16:1) → 1-hexadec-9-enoyl-sn-glycerol 3-phosphate + acyl carrier protein in the cytosol. glycerol-3-phosphate acyltransferase (C16:1) (EC 2.3.1.15), encoded by C768_RS0105725 and C768_RS0106370.
- 1-hexadec-9-enoyl-sn-glycerol 3-phosphate + cis-hexadec-9-enoyl-[acyl-carrier protein] (n-C16:1) → acyl carrier protein + 1,2-dihexadec-9-enoyl-sn-glycerol 3-phosphate in the cytosol. 1-hexadec-7-enoyl-sn-glycerol 3-phosphate O-acyltransferase (n-C16:1) (EC 2.3.1.51), encoded by C768_RS0108220.
- CTP + proton + 1,2-dihexadec-9-enoyl-sn-glycerol 3-phosphate → CDP-1,2-dihexadec-9-enoylglycerol + Diphosphate in the cytosol. CDP-diacylglycerol synthetase (n-C16:1) (EC 2.7.7.41), encoded by C768_RS0105885.
- CDP-1,2-dihexadec-9-enoylglycerol + Glycerol 3-phosphate → CMP + proton + Phosphatidylglycerophosphate (dihexadec-9-enoyl, n-C16:1) in the cytosol. Phosphatidylglycerol synthase (n-C16:1) (EC 2.7.8.5), encoded by C768_RS0105995.
- 1-hexadec-9-enoyl-sn-glycerol 3-phosphate + Water → Glycerol 3-phosphate + proton + Hexadecenoate (n-C16:1) in the cytosol. Lysophospholipase L1 (2-acylglycerophosphotidate, n-C16:1) (EC 3.1.1.5), encoded by C768_RS0108410 or C768_RS0106085.
- Glycerol 3-phosphate + Octadecanoyl-ACP (n-C18:0ACP) → 1-octadecanoyl-sn-glycerol 3-phosphate + acyl carrier protein in the cytosol. glycerol-3-phosphate acyltransferase (C18:0) (EC 2.3.1.15), encoded by C768_RS0105725 and C768_RS0106370.
- 1-octadecanoyl-sn-glycerol 3-phosphate + Octadecanoyl-ACP (n-C18:0ACP) → acyl carrier protein + 1,2-dioctadecanoyl-sn-glycerol 3-phosphate in the cytosol. 1-octadecanoyl-sn-glycerol 3-phosphate O-acyltransferase (n-C18:0) (EC 2.3.1.51), encoded by C768_RS0108220.
- Water + 1,2-dioctadecanoyl-sn-glycerol 3-phosphate → 1,2-Diacyl-sn-glycerol (dioctadecanoyl, n-C18:0) + hydrogenphosphate in the cytosol. Phosphatidate phosphatase (n-C18:0) (EC 3.1.3.4), no gene assigned.
- 1,2-Diacyl-sn-glycerol (dioctadecanoyl, n-C18:0) + ATP → ADP + proton + 1,2-dioctadecanoyl-sn-glycerol 3-phosphate in the cytosol. diacylglycerol kinase (n-C18:0) (EC 2.7.1.107), encoded by C768_RS0107480.
- 1-octadecanoyl-sn-glycerol 3-phosphate + Water → Glycerol 3-phosphate + proton + octadecanoate (n-C18:0) in the cytosol. Lysophospholipase L1 (2-acylglycerophosphotidate, n-C18:0) (EC 3.1.1.5), encoded by C768_RS0106085 or C768_RS0108410.
- Glycerol 3-phosphate + cis-octadec-11-enoyl-[acyl-carrier protein] (n-C18:1) → 1-octadec-11-enoyl-sn-glycerol 3-phosphate + acyl carrier protein in the cytosol. glycerol-3-phosphate acyltransferase (C18:1) (EC 2.3.1.15), encoded by C768_RS0105725 and C768_RS0106370.
- 1-octadec-11-enoyl-sn-glycerol 3-phosphate + cis-octadec-11-enoyl-[acyl-carrier protein] (n-C18:1) → acyl carrier protein + 1,2-dioctadec-11-enoyl-sn-glycerol 3-phosphate in the cytosol. 1-octadec-7-enoyl-sn-glycerol 3-phosphate O-acyltransferase (n-C18:1) (EC 2.3.1.51), encoded by C768_RS0108220.
- CTP + proton + 1,2-dioctadec-11-enoyl-sn-glycerol 3-phosphate → CDP-1,2-dioctadec-11-enoylglycerol + Diphosphate in the cytosol. CDP-diacylglycerol synthetase (n-C18:1) (EC 2.7.7.41), encoded by C768_RS0105885.
- CDP-1,2-dioctadec-11-enoylglycerol + Glycerol 3-phosphate → CMP + proton + Phosphatidylglycerophosphate (dioctadec-11-enoyl, n-C18:1) in the cytosol. Phosphatidylglycerol synthase (n-C18:1) (EC 2.7.8.5), encoded by C768_RS0105995.
- 1-octadec-11-enoyl-sn-glycerol 3-phosphate + Water → Glycerol 3-phosphate + proton + octadecenoate (n-C18:1) in the cytosol. Lysophospholipase L1 (2-acylglycerophosphotidate, n-C18:1) (EC 3.1.1.5), encoded by C768_RS0108410 or C768_RS0106085.
- fa4coa,Anteiso-C15:0 CoA Anteisopentadecanoyl-CoA + Glycerol 3-phosphate + proton → 1-anteisopentadecanoyl-sn-glycerol 3-phosphate (12-methyl-tetradecanoyl, anteiso-C15) + Coenzyme A in the cytosol. anteisopentadecanoyl-glycerol-3-phosphate O-acyltransferase (EC 2.3.1.15), encoded by C768_RS0106370 and C768_RS0105725.
- 1-anteisopentadecanoyl-sn-glycerol 3-phosphate (12-methyl-tetradecanoyl, anteiso-C15) + fa4coa,Anteiso-C15:0 CoA Anteisopentadecanoyl-CoA → Coenzyme A + proton + 1,2-dianteisopentadecanoyl-sn-glycerol 3-phosphate (12-methyl-tetradecanoyl, anteiso-C15) in the cytosol. anteisopentadecanoyl-1-acylglycerol-3-phosphate O-acyltransferase (EC 2.3.1.51), encoded by C768_RS0108220.
- CTP + proton + 1,2-dianteisopentadecanoyl-sn-glycerol 3-phosphate (12-methyl-tetradecanoyl, anteiso-C15) → CDP-1,2-dianteisopentadecanoylglycerol (12-methyl-tetradecanoyl, anteiso-C15) + Diphosphate in the cytosol. anteisopentadecanoyl-phosphatidate cytidylyltransferase (EC 2.7.7.41), encoded by C768_RS0105885.
- CDP-1,2-dianteisopentadecanoylglycerol (12-methyl-tetradecanoyl, anteiso-C15) + Glycerol 3-phosphate → CMP + proton + Phosphatidylglycerophosphate (12-methyl-tetradecanoyl, anteiso-C15) in the cytosol. anteisopentadecanoyl-CDPdiacylglycerolsn-glycerol-3-phosphate 3-phosphatidyltransferase (EC 2.7.8.5), encoded by C768_RS0105995.
- fa12coa,Anteiso-C17:0 CoA Anteisoheptadecanoyl-CoA + Glycerol 3-phosphate → 1-anteisoheptadecanoyl-sn-glycerol 3-phosphate (14-methyl-hexadecanoyl, anteiso-C17) + Coenzyme A in the cytosol. anteisoheptadecanoyl-glycerol-3-phosphate O-acyltransferase (EC 2.3.1.15), encoded by C768_RS0105725 and C768_RS0106370.
- 1-anteisoheptadecanoyl-sn-glycerol 3-phosphate (14-methyl-hexadecanoyl, anteiso-C17) + fa12coa,Anteiso-C17:0 CoA Anteisoheptadecanoyl-CoA → Coenzyme A + 1,2-dianteisoheptadecanoyl-sn-glycerol 3-phosphate (14-methyl-hexadecanoyl, anteiso-C17) in the cytosol. anteisoheptadecanoyl-1-acylglycerol-3-phosphate O-acyltransferase (EC 2.3.1.51), encoded by C768_RS0108220.
- CTP + proton + 1,2-dianteisoheptadecanoyl-sn-glycerol 3-phosphate (14-methyl-hexadecanoyl, anteiso-C17) → CDP-1,2-dianteisoheptadecanoylglycerol (14-methyl-hexadecanoyl, anteiso-C17) + Diphosphate in the cytosol. anteisoheptadecanoyl-phosphatidate cytidylyltransferase (EC 2.7.7.41), encoded by C768_RS0105885.
- CDP-1,2-dianteisoheptadecanoylglycerol (14-methyl-hexadecanoyl, anteiso-C17) + Glycerol 3-phosphate → CMP + proton + Phosphatidylglycerophosphate (14-methyl-hexadecanoyl, anteiso-C17) in the cytosol. anteisoheptadecanoyl-CDPdiacylglycerolsn-glycerol-3-phosphate 3-phosphatidyltransferase (EC 2.7.8.5), encoded by C768_RS0105995.
- Water + Phosphatidylglycerophosphate (14-methyl-hexadecanoyl, anteiso-C17) → Phosphatidylglycerol (14-methyl-hexadecanoyl, anteiso-C17) + hydrogenphosphate in the cytosol. anteisoheptadecanoyl-Phosphatidylglycerophosphate phosphohydrolase (EC 3.1.3.27), no gene assigned.
- CDP-1,2-dianteisoheptadecanoylglycerol (14-methyl-hexadecanoyl, anteiso-C17) + L-serine → CMP + proton + Phosphatidylserine (14-methyl-hexadecanoyl, anteiso-C17) in the cytosol. anteisoheptadecanoyl-CDPdiacylglycerol-serine O-phosphatidyltransferase (EC 2.7.8.8), no gene assigned.
- proton + Phosphatidylserine (14-methyl-hexadecanoyl, anteiso-C17) → Carbon dioxide + Phosphatidylethanolamine (14-methyl-hexadecanoyl, anteiso-C17) in the cytosol. anteisoheptadecanoyl-phosphatidylserine decarboxylase (EC 4.1.1.65), no gene assigned.
- Water + 1,2-dianteisoheptadecanoyl-sn-glycerol 3-phosphate (14-methyl-hexadecanoyl, anteiso-C17) → 1,2-Dianteisoheptadecanoyl-sn-glycerol + hydrogenphosphate in the cytosol. anteisoheptadecanoyl-phosphatidic acid phosphatase (EC 3.1.3.4), no gene assigned.
- 1,2-Dianteisoheptadecanoyl-sn-glycerol + UDPglucose ⇌ proton + Monoglucosyl-1,2 dianteisoheptadecanoylglycerol + UDP in the cytosol. anteisoheptadecanoyl-UDP-glucosyltransferase (monoglucosyl), encoded by C768_RS0104660.
- Monoglucosyl-1,2 dianteisoheptadecanoylglycerol + UDPglucose ⇌ Diglucosyl-1,2 dianteisoheptadecanoylglycerol + proton + UDP in the cytosol. anteisoheptadecanoyl-UDP-glucosyltransferase (diglucosyl), encoded by C768_RS0104660.
- 1,2-Dianteisoheptadecanoyl-sn-glycerol + ATP → ADP + proton + 1,2-dianteisoheptadecanoyl-sn-glycerol 3-phosphate (14-methyl-hexadecanoyl, anteiso-C17) in the cytosol. anteisoheptadecanoyl-Diacylglycerol kinase (EC 2.7.1.107), encoded by C768_RS0107480.
- Glycerol 3-phosphate + proton + fa1coa,Iso-C14:0 CoA Isotetradecanoyl-CoA → 1-isotetradecanoyl-sn-glycerol 3-phosphate (12-methyl-tridecanoyl, iso-C14) + Coenzyme A in the cytosol. isotetradecanoyl-glycerol-3-phosphate O-acyltransferase (EC 2.3.1.15), encoded by C768_RS0106370 and C768_RS0105725.
- 1-isotetradecanoyl-sn-glycerol 3-phosphate (12-methyl-tridecanoyl, iso-C14) + fa1coa,Iso-C14:0 CoA Isotetradecanoyl-CoA → Coenzyme A + proton + 1,2-diisotetradecanoyl-sn-glycerol 3-phosphate (12-methyl-tridecanoyl, iso-C14) in the cytosol. isotetradecanoyl-1-acylglycerol-3-phosphate O-acyltransferase (EC 2.3.1.51), encoded by C768_RS0108220.